TBhypo3463 (celawson87/reverseEcology): Pentose phosphate pathway
Organism: an organism or community that the file does not name
12 reactions and 13 genes.
The model file names no subsystems; reactions are grouped by the subsystem or pathway that their identifiers have in BiGG, VMH, KEGG or MetaCyc, so a group may be only a fragment of its pathway.

1. beta-D-Glucose-6-phosphate:NADP+ 1-oxoreductase, EC 1.1.1.49
   NADP + beta-D-Glucose 6-phosphate ⇌ NADPH + H+ + 6-phospho-D-glucono-1-5-lactone  (cytosol)
   Genes: TBhypo3463_CDS_1231

2. 6-Phospho-D-glucono-1,5-lactone lactonohydrolase, EC 3.1.1.31
   H2O + 6-phospho-D-glucono-1-5-lactone → H+ + 6-Phospho-D-gluconate  (cytosol)
   Genes: TBhypo3463_CDS_2

3. 6-Phospho-D-gluconate:NADP+ 2-oxidoreductase (decarboxylating), EC 1.1.1.351, 1.1.1.44
   NADP + 6-Phospho-D-gluconate → NADPH + CO2 + D-Ribulose5-phosphate  (cytosol)
   Genes: TBhypo3463_CDS_1230

4. D-Ribulose-5-phosphate 3-epimerase, EC 5.1.3.1
   D-Ribulose5-phosphate ⇌ D-Xylulose5-phosphate  (cytosol)
   Genes: TBhypo3463_CDS_1856

5. Sedoheptulose-7-phosphate:D-glyceraldehyde-3-phosphate, EC 2.2.1.1
   Glyceraldehyde3-phosphate + Sedoheptulose7-phosphate ⇌ ribose-5-phosphate + D-Xylulose5-phosphate  (cytosol)
   Genes: TBhypo3463_CDS_2355

6. ATP:D-ribose-5-phosphate pyrophosphotransferase, EC 2.7.6.1
   ATP + ribose-5-phosphate ⇌ AMP + PRPP  (cytosol)
   Genes: TBhypo3463_CDS_1490

7. D-Ribose-5-phosphate ketol-isomerase, EC 5.3.1.6
   ribose-5-phosphate ⇌ D-Ribulose5-phosphate  (cytosol)
   Genes: TBhypo3463_CDS_753

8. D-Glucono-1,5-lactone lactonohydrolase, EC 3.1.1.17
   H2O + Gluconolactone → H+ + GLCN  (cytosol)
   Genes: TBhypo3463_CDS_1604

9. ATP:2-dehydro-3-deoxy-D-gluconate 6-phosphotransferase, EC 2.7.1.178, 2.7.1.45
   ATP + 2-keto-3-deoxygluconate ⇌ ADP + 2-Keto-3-deoxy-6-phosphogluconate  (cytosol)
   Genes: TBhypo3463_CDS_2122 or TBhypo3463_CDS_1587

10. 2-dehydro-3-deoxy-D-gluconate-6-phosphate, EC 4.1.2.-, 4.1.2.14
   2-Keto-3-deoxy-6-phosphogluconate ⇌ Pyruvate + Glyceraldehyde3-phosphate  (cytosol)
   Genes: TBhypo3463_CDS_1588 and TBhypo3463_CDS_1588

11. Sedoheptulose-7-phosphate:D-glyceraldehyde-3-phosphate, EC 2.2.1.2
   Glyceraldehyde3-phosphate + Sedoheptulose7-phosphate ⇌ D-fructose-6-phosphate + D-Erythrose4-phosphate  (cytosol)
   Genes: TBhypo3463_CDS_2354

12. 2-Deoxy-D-ribose-5-phosphate acetaldehyde-lyase, EC 4.1.2.4
   deoxyribose-5-phosphate ⇌ Acetaldehyde + Glyceraldehyde3-phosphate  (cytosol)
   Genes: TBhypo3463_CDS_1891